Pathway: Metabolic pathways - Nocardioides faecalis (part 2 of 6)
KEGG pathway nfc01100
Organism: Nocardioides faecalis (Prokaryotes > Bacteria > Actinomycetota > Nocardioides)
Genes are placed on KEGG's reference pathway by orthology. The organism may not use every step.

## Heme biosynthesis, bacteria, glutamyl-tRNA => coproporphyrin III => heme (module M00926, complete in this genome)
8. Coproporphyrin III <=> Fe-coproporphyrin III. Fe-coproporphyrin III + 2 H+ <=> Coproporphyrin III + Fe2+ (R11329, EC 4.99.1.9). Catalysed by protoporphyrin/coproporphyrin ferrochelatase: KG111_10410.
9. Fe-coproporphyrin III <=> Heme. Fe-coproporphyrin III + 2 Hydrogen peroxide <=> Heme + 2 CO2 + 4 H2O (R11522, EC 1.3.98.5). Catalysed by hydrogen peroxide-dependent heme synthase: KG111_03400.

## Siroheme biosynthesis, glutamyl-tRNA => siroheme (module M00846, complete in this genome)
1. L-Glutamyl-tRNA(Glu) <=> (S)-4-Amino-5-oxopentanoate. Reaction R04109 (KG111_01920), as in step 1 of module M00926.
2. (S)-4-Amino-5-oxopentanoate <=> 5-Aminolevulinate. Reaction R02272 (hemL), as in step 2 of module M00926.
3. 5-Aminolevulinate <=> Porphobilinogen. Reaction R00036 (hemB), as in step 3 of module M00926.
4. Porphobilinogen <=> Hydroxymethylbilane. Reaction R00084 (hemC), as in step 4 of module M00926.
5. Hydroxymethylbilane <=> Uroporphyrinogen III. Reaction R03165 (KG111_00665, KG111_01930), as in step 5 of module M00926.
6. Uroporphyrinogen III <=> Precorrin 2. 2 S-Adenosyl-L-methionine + Uroporphyrinogen III <=> 2 S-Adenosyl-L-homocysteine + Precorrin 2 (R03194, EC 2.1.1.107). Catalysed by uroporphyrin-III C-methyltransferase / precorrin-2 dehydrogenase / sirohydrochlorin ferrochelatase: cobA (KG111_09040); uroporphyrinogen III methyltransferase / synthase: KG111_01930.
7. Precorrin 2 <=> Sirohydrochlorin. Precorrin 2 + NAD+ <=> Sirohydrochlorin + NADH + H+ (R03947, EC 1.3.1.76). Catalysed by uroporphyrin-III C-methyltransferase / precorrin-2 dehydrogenase / sirohydrochlorin ferrochelatase: cobA.
8. Sirohydrochlorin <=> Siroheme. Siroheme + 2 H+ <=> Fe2+ + Sirohydrochlorin (R02864, EC 4.99.1.4). Catalysed by uroporphyrin-III C-methyltransferase / precorrin-2 dehydrogenase / sirohydrochlorin ferrochelatase: cobA.

## Trans-cinnamate degradation, trans-cinnamate => acetyl-CoA (module M00545, complete in this genome)
1. trans-Cinnamate <=> cis-3-(3-Carboxyethenyl)-3,5-cyclohexadiene-1,2-diol. trans-Cinnamate + Oxygen + NADH + H+ <=> cis-3-(3-Carboxyethenyl)-3,5-cyclohexadiene-1,2-diol + NAD+ (R06783, EC 1.14.12.19). Catalysed by 3-phenylpropionate/trans-cinnamate dioxygenase ferredoxin component: KG111_08820.
2. cis-3-(3-Carboxyethenyl)-3,5-cyclohexadiene-1,2-diol <=> trans-2,3-Dihydroxycinnamate. Reaction R06785. No gene is listed for this step.
3. From the substrate of step 1: trans-Cinnamate <=> trans-3-Hydroxycinnamate. Reaction R06781. No gene is listed for this step.
4. trans-3-Hydroxycinnamate <=> trans-2,3-Dihydroxycinnamate. trans-3-Hydroxycinnamate + Oxygen + NADH + H+ <=> trans-2,3-Dihydroxycinnamate + H2O + NAD+ (R06787, EC 1.14.13.127). Catalysed by 3-(3-hydroxy-phenyl)propionate hydroxylase: KG111_16985.
5. trans-2,3-Dihydroxycinnamate <=> 2-Hydroxy-6-ketononatrienedioate. trans-2,3-Dihydroxycinnamate + Oxygen <=> 2-Hydroxy-6-ketononatrienedioate (R06788, EC 1.13.11.16). Catalysed by 2,3-dihydroxyphenylpropionate 1,2-dioxygenase: KG111_16980.
6. 2-Hydroxy-6-ketononatrienedioate <=> 2-Hydroxy-2,4-pentadienoate. 2-Hydroxy-6-ketononatrienedioate + H2O <=> 2-Hydroxy-2,4-pentadienoate + Fumarate (R06789, EC 3.7.1.14). Catalysed by 2-hydroxy-6-oxonona-2,4-dienedioate hydrolase: KG111_01250, KG111_05705, KG111_16990.
7. 2-Hydroxy-2,4-pentadienoate <=> 4-Hydroxy-2-oxopentanoate. 2-Hydroxy-2,4-pentadienoate + H2O <=> 4-Hydroxy-2-oxopentanoate (R02601, EC 4.2.1.80). Catalysed by 2-keto-4-pentenoate hydratase: KG111_01305, KG111_08275.
8. 4-Hydroxy-2-oxopentanoate <=> Acetaldehyde. Acetaldehyde + Pyruvate <=> 4-Hydroxy-2-oxopentanoate (R00750, EC 4.1.3.39). Catalysed by 4-hydroxy 2-oxovalerate aldolase: dmpG (KG111_01315), dmpG (KG111_08285).
9. Acetaldehyde <=> Acetyl-CoA. Acetaldehyde + CoA + NAD+ <=> Acetyl-CoA + NADH + H+ (R00228, EC 1.2.1.10). Catalysed by acetaldehyde dehydrogenase: KG111_01310, KG111_08280.

## UDP-MurNAc biosynthesis, Fru-6P => UDP-MurNAc (module M00995, complete in this genome)
1. D-Fructose 6-phosphate <=> D-Glucosamine 6-phosphate. L-Glutamine + D-Fructose 6-phosphate <=> L-Glutamate + D-Glucosamine 6-phosphate (R00768, EC 2.6.1.16). Catalysed by glutamine---fructose-6-phosphate transaminase (isomerizing): glmS (KG111_14820).
2. D-Glucosamine 6-phosphate <=> alpha-D-Glucosamine 1-phosphate. alpha-D-Glucosamine 1-phosphate <=> D-Glucosamine 6-phosphate (R02060, EC 5.4.2.10). Catalysed by phosphoglucosamine mutase: KG111_14835.
3. alpha-D-Glucosamine 1-phosphate <=> N-Acetyl-alpha-D-glucosamine 1-phosphate. Acetyl-CoA + alpha-D-Glucosamine 1-phosphate <=> CoA + N-Acetyl-alpha-D-glucosamine 1-phosphate (R05332, EC 2.3.1.157). Catalysed by bifunctional UDP-N-acetylglucosamine pyrophosphorylase / glucosamine-1-phosphate N-acetyltransferase: glmU (KG111_15170).
4. N-Acetyl-alpha-D-glucosamine 1-phosphate <=> UDP-N-acetyl-alpha-D-glucosamine. UTP + N-Acetyl-alpha-D-glucosamine 1-phosphate <=> Diphosphate + UDP-N-acetyl-alpha-D-glucosamine (R00416, EC 2.7.7.23). Catalysed by bifunctional UDP-N-acetylglucosamine pyrophosphorylase / glucosamine-1-phosphate N-acetyltransferase: glmU.
5. UDP-N-acetyl-alpha-D-glucosamine <=> UDP-N-acetyl-3-(1-carboxyvinyl)-D-glucosamine. Phosphoenolpyruvate + UDP-N-acetyl-alpha-D-glucosamine <=> UDP-N-acetyl-3-(1-carboxyvinyl)-D-glucosamine + Orthophosphate (R00660, EC 2.5.1.7). Catalysed by UDP-N-acetylglucosamine 1-carboxyvinyltransferase: KG111_09390.
6. UDP-N-acetyl-3-(1-carboxyvinyl)-D-glucosamine <=> UDP-N-acetylmuramate. UDP-N-acetylmuramate + NAD+ <=> UDP-N-acetyl-3-(1-carboxyvinyl)-D-glucosamine + NADH + H+ (R03191, EC 1.3.1.98). Catalysed by UDP-N-acetylmuramate dehydrogenase: KG111_02235. Alternatively: UDP-N-acetylmuramate + NADP+ <=> UDP-N-acetyl-3-(1-carboxyvinyl)-D-glucosamine + NADPH + H+ (R03192, EC 1.3.1.98). Catalysed by UDP-N-acetylmuramate dehydrogenase: KG111_02235.

## Threonine biosynthesis, aspartate => homoserine => threonine (module M00018, complete in this genome)
1. L-Aspartate <=> 4-Phospho-L-aspartate. Reaction R00480 (KG111_01465), as in step 1 of module M00016.
2. 4-Phospho-L-aspartate <=> L-Aspartate 4-semialdehyde. Reaction R02291 (KG111_01470), as in step 2 of module M00016.
3. L-Aspartate 4-semialdehyde <=> L-Homoserine. L-Homoserine + NAD+ <=> L-Aspartate 4-semialdehyde + NADH + H+ (R01773, EC 1.1.1.3). Catalysed by homoserine dehydrogenase: KG111_11585. Alternatively: L-Homoserine + NADP+ <=> L-Aspartate 4-semialdehyde + NADPH + H+ (R01775, EC 1.1.1.3). Catalysed by homoserine dehydrogenase: KG111_11585.
4. L-Homoserine <=> O-Phospho-L-homoserine. ATP + L-Homoserine <=> ADP + O-Phospho-L-homoserine (R01771, EC 2.7.1.39). Catalysed by homoserine kinase: KG111_11575.
5. O-Phospho-L-homoserine <=> L-Threonine. O-Phospho-L-homoserine + H2O <=> L-Threonine + Orthophosphate (R01466, EC 4.2.3.1). Catalysed by threonine synthase: KG111_03530, KG111_11580.

## Ornithine biosynthesis, glutamate => ornithine (module M00028, complete in this genome)
1. L-Glutamate <=> N-Acetyl-L-glutamate. Acetyl-CoA + L-Glutamate <=> CoA + N-Acetyl-L-glutamate (R00259, EC 2.3.1.1). Catalysed by glutamate N-acetyltransferase / amino-acid N-acetyltransferase: argJ (KG111_09955); N-acetylglutamate synthase: KG111_12610.
2. N-Acetyl-L-glutamate <=> N-Acetyl-L-glutamate 5-phosphate. ATP + N-Acetyl-L-glutamate <=> ADP + N-Acetyl-L-glutamate 5-phosphate (R02649, EC 2.7.2.8). Catalysed by acetylglutamate kinase: argB (KG111_09950).
3. N-Acetyl-L-glutamate 5-phosphate <=> N-Acetyl-L-glutamate 5-semialdehyde. N-Acetyl-L-glutamate 5-semialdehyde + Orthophosphate + NADP+ <=> N-Acetyl-L-glutamate 5-phosphate + NADPH + H+ (R03443, EC 1.2.1.38). Catalysed by N-acetyl-gamma-glutamyl-phosphate reductase: argC (KG111_09965).
4. N-Acetyl-L-glutamate 5-semialdehyde <=> N-Acetylornithine. N-Acetylornithine + 2-Oxoglutarate <=> N-Acetyl-L-glutamate 5-semialdehyde + L-Glutamate (R02283, EC 2.6.1.11). Catalysed by acetylornithine/N-succinyldiaminopimelate aminotransferase: KG111_09945.
5. N-Acetylornithine <=> L-Ornithine. N-Acetylornithine + L-Glutamate <=> L-Ornithine + N-Acetyl-L-glutamate (R02282, EC 2.3.1.35). Catalysed by glutamate N-acetyltransferase / amino-acid N-acetyltransferase: argJ.

## Guanine ribonucleotide biosynthesis, IMP => GDP,GTP (module M00050, complete in this genome)
1. IMP <=> Xanthosine 5'-phosphate. IMP + NAD+ + H2O <=> Xanthosine 5'-phosphate + NADH + H+ (R01130, EC 1.1.1.205). Catalysed by IMP dehydrogenase: KG111_14680, guaB (KG111_14720).
2. Xanthosine 5'-phosphate <=> GMP. ATP + Xanthosine 5'-phosphate + Ammonia <=> AMP + Diphosphate + GMP (R01230, EC 6.3.5.2). Catalysed by GMP synthase (glutamine-hydrolysing): guaA (KG111_14650). Alternatively: ATP + Xanthosine 5'-phosphate + L-Glutamine + H2O <=> AMP + Diphosphate + GMP + L-Glutamate (R01231, EC 6.3.5.2). Catalysed by GMP synthase (glutamine-hydrolysing): guaA.
3. GMP <=> GDP. ATP + GMP <=> ADP + GDP (R00332, EC 2.7.4.8). Catalysed by guanylate kinase: gmk (KG111_08165).
4. GDP <=> GTP. ATP + GDP <=> ADP + GTP (R00330, EC 2.7.4.6). Catalysed by nucleoside-diphosphate kinase: ndk (KG111_04295).

## Pyrimidine ribonucleotide biosynthesis, UMP => UDP/UTP,CDP/CTP (module M00052, complete in this genome)
1. UMP <=> UDP. ATP + UMP <=> ADP + UDP (R00158, EC 2.7.4.22). Catalysed by uridylate kinase: pyrH (KG111_05430).
2. UDP <=> UTP. ATP + UDP <=> ADP + UTP (R00156, EC 2.7.4.6). Catalysed by nucleoside-diphosphate kinase: ndk.
3. UTP <=> CTP. ATP + UTP + Ammonia <=> ADP + Orthophosphate + CTP (R00571, EC 6.3.4.2). Catalysed by CTP synthase: KG111_09875. Alternatively: ATP + UTP + L-Glutamine + H2O <=> ADP + Orthophosphate + CTP + L-Glutamate (R00573, EC 6.3.4.2). Catalysed by CTP synthase: KG111_09875.
4. CTP <=> CDP. ATP + CDP <=> ADP + CTP (R00570, EC 2.7.4.6). Catalysed by nucleoside-diphosphate kinase: ndk.

## NAD biosynthesis, aspartate => quinolinate => NAD (module M00115, complete in this genome)
1. L-Aspartate <=> Iminoaspartate. L-Aspartate + Oxygen <=> Iminoaspartate + Hydrogen peroxide (R00481, EC 1.4.3.16). Catalysed by L-aspartate oxidase: KG111_01770.
2. Iminoaspartate <=> Quinolinate. Quinolinate + 2 H2O + Orthophosphate <=> Iminoaspartate + Glycerone phosphate (R04292, EC 2.5.1.72). Catalysed by quinolinate synthase: nadA (KG111_11235).
3. Quinolinate <=> Nicotinate D-ribonucleotide. Nicotinate D-ribonucleotide + Diphosphate + CO2 <=> Quinolinate + 5-Phospho-alpha-D-ribose 1-diphosphate (R03348, EC 2.4.2.19). Catalysed by nicotinate-nucleotide pyrophosphorylase (carboxylating): nadC (KG111_01775).
4. Nicotinate D-ribonucleotide <=> Deamino-NAD+. ATP + Nicotinate D-ribonucleotide <=> Diphosphate + Deamino-NAD+ (R03005, EC 2.7.7.18). Catalysed by nicotinate-nucleotide adenylyltransferase: nadD (KG111_05610).
5. Deamino-NAD+ <=> NAD+. ATP + Deamino-NAD+ + L-Glutamine + H2O <=> AMP + Diphosphate + NAD+ + L-Glutamate (R00257, EC 6.3.5.1). Catalysed by NAD+ synthase (glutamine-hydrolysing): KG111_06640.

## Coenzyme A biosynthesis, pantothenate => CoA (module M00120, complete in this genome)
1. Pantothenate <=> D-4'-Phosphopantothenate. ATP + Pantothenate <=> ADP + D-4'-Phosphopantothenate (R03018, EC 2.7.1.33). Catalysed by type I pantothenate kinase: coaA (KG111_14825); type III pantothenate kinase: KG111_01780.
2. D-4'-Phosphopantothenate <=> (R)-4'-Phosphopantothenoyl-L-cysteine. CTP + D-4'-Phosphopantothenate + L-Cysteine <=> CMP + Diphosphate + (R)-4'-Phosphopantothenoyl-L-cysteine (R04231, EC 6.3.2.5). Catalysed by phosphopantothenoylcysteine decarboxylase / phosphopantothenate---cysteine ligase: KG111_08175.
3. (R)-4'-Phosphopantothenoyl-L-cysteine <=> Pantetheine 4'-phosphate. (R)-4'-Phosphopantothenoyl-L-cysteine <=> Pantetheine 4'-phosphate + CO2 (R03269, EC 4.1.1.36). Catalysed by phosphopantothenoylcysteine decarboxylase / phosphopantothenate---cysteine ligase: KG111_08175.
4. Pantetheine 4'-phosphate <=> Dephospho-CoA. ATP + Pantetheine 4'-phosphate <=> Diphosphate + Dephospho-CoA (R03035, EC 2.7.7.3). Catalysed by pantetheine-phosphate adenylyltransferase: coaD (KG111_05205).
5. Dephospho-CoA <=> CoA. ATP + Dephospho-CoA <=> ADP + CoA (R00130, EC 2.7.1.24). Catalysed by dephospho-CoA kinase: KG111_10465.

## GABA (gamma-Aminobutyrate) shunt (module M00027, complete in this genome)
1. L-Glutamate <=> 4-Aminobutanoate. L-Glutamate <=> 4-Aminobutanoate + CO2 (R00261, EC 4.1.1.15). Catalysed by glutamate decarboxylase: KG111_12115.
2. 4-Aminobutanoate <=> Succinate semialdehyde. 4-Aminobutanoate + 2-Oxoglutarate <=> Succinate semialdehyde + L-Glutamate (R01648, EC 2.6.1.19). Catalysed by 4-aminobutyrate aminotransferase / (S)-3-amino-2-methylpropionate transaminase / 5-aminovalerate transaminase: gabT (KG111_17975).
3. Succinate semialdehyde <=> Succinate. Succinate semialdehyde + NAD+ + H2O <=> Succinate + NADH + H+ (R00713, EC 1.2.1.16). Catalysed by succinate-semialdehyde dehydrogenase / glutarate-semialdehyde dehydrogenase: KG111_03460, KG111_04240, KG111_14660, KG111_17495, KG111_17970. Alternatively: Succinate semialdehyde + NADP+ + H2O <=> Succinate + NADPH + H+ (R00714, EC 1.2.1.16, 1.2.1.79). Catalysed by succinate-semialdehyde dehydrogenase / glutarate-semialdehyde dehydrogenase: KG111_03460, KG111_04240, KG111_14660, KG111_17495, KG111_17970.

## Methionine degradation (module M00035, complete in this genome)
1. L-Methionine <=> S-Adenosyl-L-methionine. Orthophosphate + Diphosphate + S-Adenosyl-L-methionine <=> ATP + L-Methionine + H2O (R00177, EC 2.5.1.6). Catalysed by S-adenosylmethionine synthetase: metK (KG111_08180).
2. S-Adenosyl-L-methionine <=> S-Adenosyl-L-homocysteine. S-Adenosyl-L-methionine + DNA cytosine <=> S-Adenosyl-L-homocysteine + 5-Methylcytosine in DNA (R04858, EC 2.1.1.37). Catalysed by DNA (cytosine-5)-methyltransferase 1: KG111_00070, dcm (KG111_00075).
3. S-Adenosyl-L-homocysteine <=> L-Homocysteine. S-Adenosyl-L-homocysteine + H2O <=> Adenosine + L-Homocysteine (R00192, EC 3.13.2.1). Catalysed by adenosylhomocysteinase: KG111_04200.
4. L-Serine + L-Homocysteine <=> L-Cystathionine. L-Serine + L-Homocysteine <=> L-Cystathionine + H2O (R01290, EC 4.2.1.22). Catalysed by cystathionine beta-synthase: KG111_12620.

## Adenine ribonucleotide biosynthesis, IMP => ADP,ATP (module M00049, complete in this genome)
1. IMP <=> N6-(1,2-Dicarboxyethyl)-AMP. GTP + IMP + L-Aspartate <=> GDP + Orthophosphate + N6-(1,2-Dicarboxyethyl)-AMP (R01135, EC 6.3.4.4). Catalysed by adenylosuccinate synthase: KG111_16230.
2. N6-(1,2-Dicarboxyethyl)-AMP <=> AMP. N6-(1,2-Dicarboxyethyl)-AMP <=> Fumarate + AMP (R01083, EC 4.3.2.2). Catalysed by adenylosuccinate lyase: KG111_16205.
3. AMP <=> ADP. ATP + AMP <=> 2 ADP (R00127, EC 2.7.4.3). Catalysed by adenylate kinase: KG111_14135.
4. ADP <=> ATP. ATP + NDP <=> ADP + Nucleoside triphosphate (R00331, EC 2.7.4.6). Catalysed by nucleoside-diphosphate kinase: ndk.

## Glycine cleavage system (module M00621, complete in this genome)
1. Glycine + Lipoylprotein <=> [Protein]-S8-aminomethyldihydrolipoyllysine + CO2 (R03425, EC 1.4.4.2). Catalysed by glycine cleavage system P protein (glycine dehydrogenase): gcvP (KG111_09565).
2. [Protein]-S8-aminomethyldihydrolipoyllysine + Tetrahydrofolate <=> Dihydrolipoylprotein + 5,10-Methylenetetrahydrofolate + Ammonia (R04125, EC 2.1.2.10). Catalysed by glycine cleavage system T protein (aminomethyltransferase): KG111_07325.
3. Dihydrolipoylprotein <=> Lipoylprotein. Dihydrolipoylprotein + NAD+ <=> Lipoylprotein + NADH + H+ (R03815, EC 1.8.1.4). Catalysed by dihydrolipoyl dehydrogenase: lpdA.
4. From the substrate of step 2: Glycine + Tetrahydrofolate <=> Ammonia + 5,10-Methylenetetrahydrofolate. Glycine + Tetrahydrofolate + NAD+ <=> 5,10-Methylenetetrahydrofolate + Ammonia + CO2 + NADH + H+ (R01221, EC 1.4.1.27). Catalysed by glycine cleavage system P protein (glycine dehydrogenase): gcvP; dihydrolipoyl dehydrogenase: lpdA; glycine cleavage system T protein (aminomethyltransferase): KG111_07325; glycine cleavage system H protein: gcvH (KG111_09590).

## Leucine biosynthesis, 2-oxoisovalerate => 2-oxoisocaproate (module M00432, complete in this genome)
1. 3-Methyl-2-oxobutanoic acid + Acetyl-CoA <=> alpha-Isopropylmalate. alpha-Isopropylmalate + CoA <=> Acetyl-CoA + 3-Methyl-2-oxobutanoic acid + H2O (R01213, EC 2.3.3.13). Catalysed by 2-isopropylmalate synthase: cimA (KG111_04705), leuA (KG111_05980).
2. alpha-Isopropylmalate => (2R,3S)-3-Isopropylmalate. alpha-Isopropylmalate <=> 2-Isopropylmaleate + H2O (R03968, EC 4.2.1.33). Catalysed by 3-isopropylmalate/(R)-2-methylmalate dehydratase large subunit: leuC (KG111_05125); 3-isopropylmalate/(R)-2-methylmalate dehydratase small subunit: leuD (KG111_05130). Then: (2R,3S)-3-Isopropylmalate <=> 2-Isopropylmaleate + H2O (R04001, EC 4.2.1.33). Catalysed by 3-isopropylmalate/(R)-2-methylmalate dehydratase large subunit: leuC; 3-isopropylmalate/(R)-2-methylmalate dehydratase small subunit: leuD.
3. (2R,3S)-3-Isopropylmalate <=> 4-Methyl-2-oxopentanoate. (2R,3S)-3-Isopropylmalate + NAD+ <=> (2S)-2-Isopropyl-3-oxosuccinate + NADH + H+ (R04426, EC 1.1.1.85). Catalysed by 3-isopropylmalate dehydrogenase: KG111_04685. Then: 4-Methyl-2-oxopentanoate + CO2 <=> (2S)-2-Isopropyl-3-oxosuccinate (R01652). Non-enzymatic.

## Fatty acid biosynthesis, initiation (module M00082, complete in this genome)
1. Acetyl-CoA <=> Malonyl-CoA. ATP + Acetyl-CoA + HCO3- <=> ADP + Orthophosphate + Malonyl-CoA (R00742, EC 6.4.1.2). Catalysed by acetyl-CoA/propionyl-CoA/long-chain acyl-CoA carboxylase, biotin carboxylase, biotin carboxyl carrier protein: KG111_03925, KG111_17380; acetyl-CoA/propionyl-CoA carboxylase carboxyl transferase subunit: KG111_06170.
2. Malonyl-CoA <=> Malonyl-[acyl-carrier protein]. Malonyl-CoA + Acyl-carrier protein <=> CoA + Malonyl-[acyl-carrier protein] (R01626, EC 2.3.1.39). Catalysed by [acyl-carrier-protein] S-malonyltransferase: KG111_06190.
3. From the substrate of step 1: Acetyl-CoA <=> Acetyl-[acyl-carrier protein]. Reaction R01624. No gene is listed for this step.
4. Acetyl-[acyl-carrier protein] + Malonyl-[acyl-carrier protein] <=> Acetoacetyl-[acp]. Acetyl-[acyl-carrier protein] + Malonyl-[acyl-carrier protein] <=> Acetoacetyl-[acp] + CO2 + Acyl-carrier protein (R04355, EC 2.3.1.179). Catalysed by 3-oxoacyl-[acyl-carrier-protein] synthase II: KG111_06175.
* Alternative to steps 3-4: Acetyl-CoA + Malonyl-[acyl-carrier protein] <=> Acetoacetyl-[acp]. Acetyl-CoA + Malonyl-[acyl-carrier protein] <=> Acetoacetyl-[acp] + CoA + CO2 (R10707, EC 2.3.1.180). Catalysed by 3-oxoacyl-[acyl-carrier-protein] synthase III: KG111_02525, KG111_06185.

## dTDP-L-Rha biosynthesis, Glc-1P => dTDP-L-Rha (module M00793, complete in this genome)
1. D-Glucose 1-phosphate <=> dTDP-glucose. dTTP + D-Glucose 1-phosphate <=> Diphosphate + dTDP-glucose (R02328, EC 2.7.7.24). Catalysed by glucose-1-phosphate thymidylyltransferase: rfbA (KG111_15540).
2. dTDP-glucose <=> dTDP-4-oxo-6-deoxy-D-glucose. dTDP-glucose <=> dTDP-4-oxo-6-deoxy-D-glucose + H2O (R06513, EC 4.2.1.46). Catalysed by dTDP-glucose 4,6-dehydratase: rfbB (KG111_15545).
3. dTDP-4-oxo-6-deoxy-D-glucose <=> dTDP-4-dehydro-beta-L-rhamnose (R06514, EC 5.1.3.13). Catalysed by dTDP-4-dehydrorhamnose 3,5-epimerase/reductase: KG111_15550.
4. dTDP-4-dehydro-beta-L-rhamnose <=> dTDP-L-rhamnose. dTDP-L-rhamnose + NADP+ <=> dTDP-4-dehydro-beta-L-rhamnose + NADPH + H+ (R02777, EC 1.1.1.133). Catalysed by dTDP-4-dehydrorhamnose 3,5-epimerase/reductase: KG111_15550.

## Lipoic acid biosynthesis, plants and bacteria, octanoyl-ACP => dihydrolipoyl-E2/H (module M00881, complete in this genome)
1. Octanoyl-[acp] <=> [Lipoyl-carrier protein E2]-N6-octanoyl-L-lysine. Octanoyl-[acp] + Lipoyl-carrier protein E2 <=> [Lipoyl-carrier protein E2]-N6-octanoyl-L-lysine + Acyl-carrier protein (R12427, EC 2.3.1.181). Catalysed by lipoyl(octanoyl) transferase: lipB (KG111_07290).
2. [Lipoyl-carrier protein E2]-N6-octanoyl-L-lysine <=> Enzyme N6-(dihydrolipoyl)lysine. [Lipoyl-carrier protein E2]-N6-octanoyl-L-lysine + [Fe-S] cluster scaffold protein carrying a [4Fe-4S]2+ cluster + 2 S-Adenosyl-L-methionine + 2 Reduced [2Fe-2S] ferredoxin + 8 H+ <=> Enzyme N6-(dihydrolipoyl)lysine + [Fe-S] cluster scaffold protein + 2 Hydrogen sulfide + 4 Fe2+ + 2 L-Methionine + 2 5'-Deoxyadenosine + 2 Oxidized [2Fe-2S] ferredoxin (R12423, EC 2.8.1.8). Catalysed by lipoyl synthase: lipA (KG111_07275).
3. From the substrate of step 1: Octanoyl-[acp] <=> [Glycine cleavage system H]-N6-octanoyl-L-lysine. Octanoyl-[acp] + Glycine cleavage system H <=> [Glycine cleavage system H]-N6-octanoyl-L-lysine + Acyl-carrier protein (R12428, EC 2.3.1.181). Catalysed by lipoyl(octanoyl) transferase: lipB.
4. [Glycine cleavage system H]-N6-octanoyl-L-lysine <=> Dihydrolipoylprotein. [Glycine cleavage system H]-N6-octanoyl-L-lysine + [Fe-S] cluster scaffold protein carrying a [4Fe-4S]2+ cluster + 2 S-Adenosyl-L-methionine + 2 Reduced [2Fe-2S] ferredoxin + 8 H+ <=> Dihydrolipoylprotein + [Fe-S] cluster scaffold protein + 2 Hydrogen sulfide + 4 Fe2+ + 2 L-Methionine + 2 5'-Deoxyadenosine + 2 Oxidized [2Fe-2S] ferredoxin (R12424, EC 2.8.1.8). Catalysed by lipoyl synthase: lipA.

## Serine biosynthesis, glycerate-3P => serine (module M00020, complete in this genome)
1. 3-Phospho-D-glycerate <=> 3-Phosphonooxypyruvate. 3-Phospho-D-glycerate + NAD+ <=> 3-Phosphonooxypyruvate + NADH + H+ (R01513, EC 1.1.1.95). Catalysed by D-3-phosphoglycerate dehydrogenase / 2-oxoglutarate reductase: serA (KG111_04570).
2. 3-Phosphonooxypyruvate <=> O-Phospho-L-serine. O-Phospho-L-serine + 2-Oxoglutarate <=> 3-Phosphonooxypyruvate + L-Glutamate (R04173, EC 2.6.1.52). Catalysed by phosphoserine aminotransferase: KG111_02435.
3. O-Phospho-L-serine <=> L-Serine. O-Phospho-L-serine + H2O <=> L-Serine + Orthophosphate (R00582, EC 3.1.3.3). Catalysed by phosphoserine phosphatase: serB (KG111_08980).

## C10-C20 isoprenoid biosynthesis, bacteria (module M00364, complete in this genome)
1. Dimethylallyl diphosphate + Isopentenyl diphosphate <=> Geranyl diphosphate. Dimethylallyl diphosphate + Isopentenyl diphosphate <=> Diphosphate + Geranyl diphosphate (R01658, EC 2.5.1.1). Catalysed by geranylgeranyl diphosphate synthase, type I: KG111_10930.
2. Geranyl diphosphate + Isopentenyl diphosphate <=> trans,trans-Farnesyl diphosphate. Geranyl diphosphate + Isopentenyl diphosphate <=> Diphosphate + trans,trans-Farnesyl diphosphate (R02003, EC 2.5.1.10). Catalysed by geranylgeranyl diphosphate synthase, type I: KG111_10930.
3. trans,trans-Farnesyl diphosphate + Isopentenyl diphosphate <=> Geranylgeranyl diphosphate. trans,trans-Farnesyl diphosphate + Isopentenyl diphosphate <=> Diphosphate + Geranylgeranyl diphosphate (R02061, EC 2.5.1.29). Catalysed by geranylgeranyl diphosphate synthase, type I: KG111_10930.

## Proline biosynthesis, glutamate => proline (module M00015, complete in this genome)
1. L-Glutamate <=> L-Glutamyl 5-phosphate. ATP + L-Glutamate <=> ADP + L-Glutamyl 5-phosphate (R00239, EC 2.7.2.11). Catalysed by glutamate 5-kinase: KG111_04390.
2. L-Glutamyl 5-phosphate <=> L-Glutamate 5-semialdehyde. L-Glutamate 5-semialdehyde + Orthophosphate + NADP+ <=> L-Glutamyl 5-phosphate + NADPH + H+ (R03313, EC 1.2.1.41). Catalysed by glutamate-5-semialdehyde dehydrogenase: KG111_05590.
3. L-Glutamate 5-semialdehyde <=> (S)-1-Pyrroline-5-carboxylate. L-Glutamate 5-semialdehyde <=> (S)-1-Pyrroline-5-carboxylate + H2O (R03314). Non-enzymatic.
4. (S)-1-Pyrroline-5-carboxylate <=> L-Proline. L-Proline + NADP+ <=> (S)-1-Pyrroline-5-carboxylate + NADPH + H+ (R01251, EC 1.5.1.2). Catalysed by pyrroline-5-carboxylate reductase: proC (KG111_01845).

## Propanoyl-CoA metabolism, propanoyl-CoA => succinyl-CoA (module M00741, complete in this genome)
1. Propanoyl-CoA <=> (S)-Methylmalonyl-CoA. ATP + Propanoyl-CoA + HCO3- <=> ADP + Orthophosphate + (S)-Methylmalonyl-CoA (R01859, EC 6.4.1.3). Catalysed by acetyl-CoA/propionyl-CoA/long-chain acyl-CoA carboxylase, biotin carboxylase, biotin carboxyl carrier protein: KG111_03925, KG111_17380; acetyl-CoA/propionyl-CoA carboxylase carboxyl transferase subunit: KG111_06170; propionyl-CoA/long-chain acyl-CoA carboxylase carboxyl transferase subunit: KG111_03975; acyl-CoA carboxylase epsilon subunit: KG111_03970.
2. (S)-Methylmalonyl-CoA <=> (R)-Methylmalonyl-CoA. (R)-Methylmalonyl-CoA <=> (S)-Methylmalonyl-CoA (R02765, EC 5.1.99.1). Catalysed by methylmalonyl-CoA/ethylmalonyl-CoA epimerase: mce (KG111_11385).
3. (R)-Methylmalonyl-CoA <=> Succinyl-CoA (R00833, EC 5.4.99.2). Catalysed by methylmalonyl-CoA mutase: scpA (KG111_14345), KG111_14350.

## Pyruvate oxidation, pyruvate => acetyl-CoA (module M00307, complete in this genome)
1. Pyruvate + Thiamin diphosphate => 2-(alpha-Hydroxyethyl)thiamine diphosphate. Pyruvate + Thiamin diphosphate <=> 2-(alpha-Hydroxyethyl)thiamine diphosphate + CO2 (R00014, EC 1.2.4.1, 2.2.1.6). Catalysed by pyruvate dehydrogenase E1 component: aceE (KG111_06205); acetolactate synthase I/II/III large subunit: KG111_04525; acetolactate synthase I/III small subunit: ilvN.
2. 2-(alpha-Hydroxyethyl)thiamine diphosphate + Enzyme N6-(lipoyl)lysine <=> [Dihydrolipoyllysine-residue acetyltransferase] S-acetyldihydrolipoyllysine + Thiamin diphosphate (R03270, EC 1.2.4.1). Catalysed by pyruvate dehydrogenase E1 component: aceE.
3. [Dihydrolipoyllysine-residue acetyltransferase] S-acetyldihydrolipoyllysine => Acetyl-CoA + Enzyme N6-(dihydrolipoyl)lysine. Acetyl-CoA + Enzyme N6-(dihydrolipoyl)lysine <=> CoA + [Dihydrolipoyllysine-residue acetyltransferase] S-acetyldihydrolipoyllysine (R02569, EC 2.3.1.12). Catalysed by pyruvate dehydrogenase E2 component (dihydrolipoyllysine-residue acetyltransferase): sucB (KG111_07310).
* Alternative to steps 1-3: Pyruvate <=> Acetyl-CoA. Pyruvate + CoA + NAD+ <=> Acetyl-CoA + CO2 + NADH + H+ (R00209, EC 1.2.1.104). Catalysed by pyruvate dehydrogenase E1 component: aceE; dihydrolipoyl dehydrogenase: lpdA; pyruvate dehydrogenase E2 component (dihydrolipoyllysine-residue acetyltransferase): sucB. Alternatively: 2 Reduced ferredoxin + Acetyl-CoA + CO2 + 2 H+ <=> 2 Oxidized ferredoxin + Pyruvate + CoA (R01196, EC 1.2.7.11). Catalysed by 2-oxoglutarate/2-oxoacid ferredoxin oxidoreductase subunit alpha: KG111_02120; 2-oxoglutarate/2-oxoacid ferredoxin oxidoreductase subunit beta: KG111_02115.
4. Enzyme N6-(dihydrolipoyl)lysine <=> Enzyme N6-(lipoyl)lysine. Reaction R07618 (lpdA), as in step 6 of module M00009.

## Arginine biosynthesis, ornithine => arginine (module M00844, complete in this genome)
1. Carbamoyl phosphate + L-Ornithine <=> L-Citrulline. Carbamoyl phosphate + L-Ornithine <=> Orthophosphate + L-Citrulline (R01398, EC 2.1.3.3). Catalysed by ornithine carbamoyltransferase: argF (KG111_09940).
2. L-Citrulline + L-Aspartate <=> N-(L-Arginino)succinate. ATP + L-Citrulline + L-Aspartate <=> AMP + Diphosphate + N-(L-Arginino)succinate (R01954, EC 6.3.4.5). Catalysed by argininosuccinate synthase: argG (KG111_09930).
3. N-(L-Arginino)succinate <=> L-Arginine + Fumarate. N-(L-Arginino)succinate <=> Fumarate + L-Arginine (R01086, EC 4.3.2.1). Catalysed by argininosuccinate lyase: argH (KG111_09925).

## GDP-Man biosynthesis, Fru-6P => GDP-Man (module M01000, complete in this genome)
1. D-Fructose 6-phosphate <=> D-Mannose 6-phosphate. D-Mannose 6-phosphate <=> D-Fructose 6-phosphate (R00772, EC 5.3.1.8). Catalysed by mannose-6-phosphate isomerase: manA (KG111_15555).
2. D-Mannose 6-phosphate <=> D-Mannose 1-phosphate (R01818, EC 5.4.2.8). Catalysed by phosphomannomutase: KG111_03720, KG111_04175.
3. D-Mannose 1-phosphate <=> GDP-mannose. GTP + D-Mannose 1-phosphate <=> Diphosphate + GDP-mannose (R00885, EC 2.7.7.13). Catalysed by mannose-1-phosphate guanylyltransferase: KG111_04130.

## UDP-Galf biosynthesis, UDP-Glc => UDP-Galf (module M01004, complete in this genome)
1. UDP-glucose <=> UDP-alpha-D-galactose (R00291, EC 5.1.3.2). Catalysed by UDP-glucose 4-epimerase: KG111_01865, KG111_08970, galE (KG111_13565), galE (KG111_15530).
2. UDP-alpha-D-galactose <=> UDP-alpha-D-galactofuranose (R00505, EC 5.4.99.9). Catalysed by UDP-galactopyranose mutase: glf (KG111_04100).

## Tetrahydrofolate biosynthesis, GTP => THF (module M00126, partly present)
1. GTP <=> Formamidopyrimidine nucleoside triphosphate. GTP + H2O <=> Formamidopyrimidine nucleoside triphosphate (R00428, EC 3.5.4.16). Catalysed by GTP cyclohydrolase IA: folE (KG111_01670).
2. Formamidopyrimidine nucleoside triphosphate <=> 2,5-Diaminopyrimidine nucleoside triphosphate. Formamidopyrimidine nucleoside triphosphate + H2O <=> 2,5-Diaminopyrimidine nucleoside triphosphate + Formate (R05046, EC 3.5.4.16). Catalysed by GTP cyclohydrolase IA: folE.
3. 2,5-Diaminopyrimidine nucleoside triphosphate <=> 2,5-Diamino-6-(5'-triphosphoryl-3',4'-trihydroxy-2'-oxopentyl)-amino-4-oxopyrimidine (R05048, EC 3.5.4.16). Catalysed by GTP cyclohydrolase IA: folE.
4. 2,5-Diamino-6-(5'-triphosphoryl-3',4'-trihydroxy-2'-oxopentyl)-amino-4-oxopyrimidine <=> 7,8-Dihydroneopterin 3'-triphosphate. 7,8-Dihydroneopterin 3'-triphosphate + H2O <=> 2,5-Diamino-6-(5'-triphosphoryl-3',4'-trihydroxy-2'-oxopentyl)-amino-4-oxopyrimidine (R04639, EC 3.5.4.16). Catalysed by GTP cyclohydrolase IA: folE.
5. 7,8-Dihydroneopterin 3'-triphosphate <=> Dihydroneopterin phosphate. Reaction R04638. No gene is listed for this step.
6. Dihydroneopterin phosphate <=> 7,8-Dihydroneopterin. Reaction R04621. No gene is listed for this step.
7. 7,8-Dihydroneopterin <=> 6-(Hydroxymethyl)-7,8-dihydropterin. 7,8-Dihydroneopterin <=> Glycolaldehyde + 6-(Hydroxymethyl)-7,8-dihydropterin (R03504, EC 4.1.2.25). Catalysed by 7,8-dihydroneopterin aldolase/epimerase/oxygenase: folB (KG111_01715).
8. 6-(Hydroxymethyl)-7,8-dihydropterin <=> 6-Hydroxymethyl-7,8-dihydropterin diphosphate. ATP + 6-(Hydroxymethyl)-7,8-dihydropterin <=> AMP + 6-Hydroxymethyl-7,8-dihydropterin diphosphate (R03503, EC 2.7.6.3). Catalysed by 2-amino-4-hydroxy-6-hydroxymethyldihydropteridine diphosphokinase: folK (KG111_01720).
9. From the product of step 7: 6-(Hydroxymethyl)-7,8-dihydropterin <=> Dihydropteroate. 6-(Hydroxymethyl)-7,8-dihydropterin + 4-Aminobenzoate <=> Dihydropteroate + H2O (R03066, EC 2.5.1.15). Catalysed by dihydropteroate synthase: folP (KG111_01710), folP (KG111_15515).
10. From the product of step 8: 6-Hydroxymethyl-7,8-dihydropterin diphosphate <=> Dihydropteroate. 6-Hydroxymethyl-7,8-dihydropterin diphosphate + 4-Aminobenzoate <=> Diphosphate + Dihydropteroate (R03067, EC 2.5.1.15). Catalysed by dihydropteroate synthase: folP.
11. Dihydropteroate <=> Dihydrofolate. ATP + Dihydropteroate + L-Glutamate <=> ADP + Orthophosphate + Dihydrofolate (R02237, EC 6.3.2.12, 6.3.2.17). Catalysed by dihydrofolate synthase / folylpolyglutamate synthase: KG111_12820.
12. Dihydrofolate <=> Tetrahydrofolate. Tetrahydrofolate + NAD+ <=> Dihydrofolate + NADH + H+ (R00936, EC 1.5.1.3). Catalysed by dihydrofolate reductase: KG111_07345. Alternatively: Tetrahydrofolate + NADP+ <=> Dihydrofolate + NADPH + H+ (R00939, EC 1.5.1.3). Catalysed by dihydrofolate reductase: KG111_07345.

## Ethylmalonyl pathway (module M00373, partly present)
1. Acetyl-CoA <=> Acetoacetyl-CoA. Reaction R00238 (KG111_00320, KG111_01130, KG111_08370, KG111_08450, KG111_08550, KG111_10255, KG111_11380, KG111_12900, KG111_16425), as in step 28 of module M00087.
2. Acetoacetyl-CoA <=> (R)-3-Hydroxybutanoyl-CoA. Reaction R01977. No gene is listed for this step.
3. (R)-3-Hydroxybutanoyl-CoA <=> Crotonoyl-CoA. Reaction R03027. No gene is listed for this step.
4. Crotonoyl-CoA <=> (2S)-Ethylmalonyl-CoA. Reaction R09291. No gene is listed for this step.
5. (2S)-Ethylmalonyl-CoA <=> (2R)-Ethylmalonyl-CoA (R09979, EC 5.1.99.1). Catalysed by methylmalonyl-CoA/ethylmalonyl-CoA epimerase: mce.
6. (2R)-Ethylmalonyl-CoA <=> (2S)-Methylsuccinyl-CoA (R09292, EC 5.4.99.63). Catalysed by ethylmalonyl-CoA mutase: KG111_11470.
7. (2S)-Methylsuccinyl-CoA <=> 2-Methylfumaryl-CoA. Reaction R09293. No gene is listed for this step.
8. 2-Methylfumaryl-CoA <=> L-erythro-3-Methylmalyl-CoA. L-erythro-3-Methylmalyl-CoA <=> 2-Methylfumaryl-CoA + H2O (R05076, EC 4.2.1.148). Catalysed by 2-methylfumaryl-CoA hydratase: KG111_12740.
9. L-erythro-3-Methylmalyl-CoA <=> Propanoyl-CoA + Glyoxylate. Propanoyl-CoA + Glyoxylate <=> L-erythro-3-Methylmalyl-CoA (R00934, EC 4.1.3.24). Catalysed by malyl-CoA/(S)-citramalyl-CoA lyase: KG111_16475.
10. Glyoxylate <=> L-Malyl-CoA. L-Malyl-CoA <=> Acetyl-CoA + Glyoxylate (R00473, EC 4.1.3.24). Catalysed by malyl-CoA/(S)-citramalyl-CoA lyase: KG111_16475.
11. L-Malyl-CoA <=> (S)-Malate. Reaction R10612. No gene is listed for this step.
12. From the product of step 9: Propanoyl-CoA <=> (S)-Methylmalonyl-CoA. Reaction R01859 (KG111_03925, KG111_17380, KG111_06170, KG111_03975, KG111_03970), as in step 1 of module M00741.
13. (S)-Methylmalonyl-CoA <=> (R)-Methylmalonyl-CoA. Reaction R02765 (mce), as in step 2 of module M00741.
14. (R)-Methylmalonyl-CoA <=> Succinyl-CoA. Reaction R00833 (scpA, KG111_14350), as in step 3 of module M00741.

## Heme biosynthesis, plants and bacteria, glutamate => heme (module M00121, partly present)
1. L-Glutamate <=> L-Glutamyl-tRNA(Glu). tRNA(Glu) + L-Glutamate + ATP <=> L-Glutamyl-tRNA(Glu) + Diphosphate + AMP (R05578, EC 6.1.1.17). Catalysed by glutamyl-tRNA synthetase: KG111_05090.
2. L-Glutamyl-tRNA(Glu) <=> (S)-4-Amino-5-oxopentanoate. Reaction R04109 (KG111_01920), as in step 1 of module M00926.
3. (S)-4-Amino-5-oxopentanoate <=> 5-Aminolevulinate. Reaction R02272 (hemL), as in step 2 of module M00926.
4. 5-Aminolevulinate <=> Porphobilinogen. Reaction R00036 (hemB), as in step 3 of module M00926.
5. Porphobilinogen <=> Hydroxymethylbilane. Reaction R00084 (hemC), as in step 4 of module M00926.
6. Hydroxymethylbilane <=> Uroporphyrinogen III. Reaction R03165 (KG111_00665, KG111_01930), as in step 5 of module M00926.
7. Uroporphyrinogen III <=> Coproporphyrinogen III. Reaction R03197 (hemE), as in step 6 of module M00926.
8. Coproporphyrinogen III <=> Protoporphyrinogen IX. Reaction R03220 or R06895. No gene is listed for this step.
9. Protoporphyrinogen IX <=> Protoporphyrin. Protoporphyrinogen IX + 3 Oxygen <=> Protoporphyrin + 3 Hydrogen peroxide (R03222, EC 1.3.3.4). Catalysed by protoporphyrinogen/coproporphyrinogen III oxidase: KG111_03395.
10. Protoporphyrin <=> Heme. Protoporphyrin + Fe2+ <=> Heme + 2 H+ (R00310, EC 4.98.1.1). Catalysed by protoporphyrin/coproporphyrin ferrochelatase: KG111_10410.

## Riboflavin biosynthesis, plants and bacteria, GTP => riboflavin/FMN/FAD (module M00125, partly present)
1. GTP <=> 2,5-Diamino-6-(5-phospho-D-ribosylamino)pyrimidin-4(3H)-one. GTP + 4 H2O <=> Formate + 2,5-Diamino-6-(5-phospho-D-ribosylamino)pyrimidin-4(3H)-one + 2 Orthophosphate (R00425, EC 3.5.4.25). Catalysed by 3,4-dihydroxy 2-butanone 4-phosphate synthase / GTP cyclohydrolase II: KG111_10050.
